One subsystem of ModelinRefCondition_udp (SystemsBioinformatics/cbmpy), a genome-scale metabolic model of an organism or community that the file does not name: 3 reactions.
The model file names no subsystems; reactions are grouped by the subsystem or pathway that their identifiers have in BiGG, VMH, KEGG or MetaCyc, so a group may be only a fragment of its pathway.

1. phosphoenolpyruvate carboxylase, EC 4.1.1.31
   CO2 + H2O + Phosphoenolpyruvate → H+ + Phosphate + Oxaloacetate  (cytosol)

2. inorganic diphosphatase, EC 3.6.1.1
   H2O + Diphosphate → H+ + 2 Phosphate  (cytosol)

3. malic enzyme (NAD), EC 1.1.1.38, 1.1.1.39
   NADP+ + L-Malate → CO2 + NADPH + Pyruvate  (cytosol)

Subsystem: Anaplerotic Reactions